AGORA2 Bacillus cereus IS075: Folate metabolism
Organism: Bacillus cereus IS075
29 reactions and 42 genes.

1. 4-amino-4-deoxychorismate synthase, EC 2.6.1.85
   chorismate + L-glutamine -> 4-amino-4-deoxychorismate + L-glutamate  (cytosol)
   Genes: 718220.3.5915_21.peg or 718220.3.5916_22.peg

2. 4-aminobenzoate synthase, EC 4.1.3.38
   4-amino-4-deoxychorismate -> 4-Aminobenzoate + H+ + Pyruvate  (cytosol)
   Genes: 718220.3.5914.peg

3. dihydropteroate synthase, EC 2.5.1.15
   2-Amino-4-hydroxy-6-hydroxymethyl-7,8-dihydropteridine + 4-Aminobenzoate -> Dihydropteroate + H2O  (cytosol)
   Genes: (IAU_RS29185 or WP_002081846.1) or WP_000664608.1

4. dihydrofolate synthase, EC 6.3.2.12
   ATP + Dihydropteroate + L-glutamate -> ADP + 7,8-Dihydrofolate + H+ + phosphate  (cytosol)
   Genes: 718220.3.3087_11_19.peg

5. dihydrofolate reductase, EC 1.5.1.3
   7,8-Dihydrofolate + NADP+ <-> Folate + NADPH  (cytosol)
   Genes: WP_000637198.1 or IAU_RS05295 or IAU_RS26230

6. Dihydrofolate Reductase, EC 1.5.1.3
   7,8-Dihydrofolate + H+ + NADPH <-> NADP+ + 5,6,7,8-Tetrahydrofolate  (cytosol)
   Genes: 718220.3.1005_12.peg or 718220.3.121_12.peg or 718220.3.5088_12.peg or 718220.3.5913_16.peg

7. 5-Formyltetrahydrofolate:L-glutamate N-formiminotransferase
   5-formyltetrahydrofolate(2-) + L-glutamate <-> H+ + N-Formyl-L-glutamate + 5,6,7,8-Tetrahydrofolate  (cytosol)
   Genes: IAU_RS22345 or IAU_RS00730 or WP_000615899.1 or WP_000598791.1

8. TetrahydrofolateL-glutamate gamma-ligase (ADP-forming), EC 6.3.2.17
   ATP + L-glutamate + 5,6,7,8-Tetrahydrofolate -> ADP + H+ + phosphate + Tetrahydrofolyl-[Glu](2)  (cytosol)
   Genes: 718220.3.3087_11_19.peg

9. Formate-Tetrahydrofolate Ligase, EC 6.3.2.17
   ATP + Formate + 5,6,7,8-Tetrahydrofolate -> 10-Formyltetrahydrofolate + ADP + phosphate  (cytosol)
   Genes: IAU_RS06020 or WP_012580602.1

10. Folylpolyglutamate Synthetase (10Fthf), EC 6.3.2.17
   10-Formyltetrahydrofolate + ATP + 4 L-glutamate -> 10-formyltetrahydrofolate-[Glu](5) + ADP + 3 H2O + H+ + phosphate  (cytosol)
   Genes: IAU_RS14670 and IAU_RS14670

11. Methenyltetrahydrofolate Cyclohydrolase, EC 3.5.4.9
   H2O + 5,10-Methenyltetrahydrofolate <-> 10-Formyltetrahydrofolate + H+  (cytosol)
   Genes: (IAU_RS06020 or WP_012580602.1) or (IAU_RS13310 and IAU_RS13310)

12. Glutamate formiminotransferase (EC 2.1.2.5) @ Glutamate formyltransferase
   5-Formiminotetrahydrofolate + L-glutamate <-> N-Formimidoyl-L-glutamate + H+ + 5,6,7,8-Tetrahydrofolate  (cytosol)
   Genes: WP_000598791.1 or IAU_RS22345 or WP_000615899.1 or IAU_RS00730

13. Glycine Cleavage System, EC 2.1.2.10
   Glycine + NAD+ + 5,6,7,8-Tetrahydrofolate -> CO2 + 5,10-Methylenetetrahydrofolate + NADH + Ammonium  (cytosol)
   Genes: WP_000088580.1 or IAU_RS25565

14. methylenetetrahydrofolate reductase NADPH2, EC 1.5.1.20
   5-Methyltetrahydrofolate + NADP+ <-> 2 H+ + 5,10-Methylenetetrahydrofolate + NADPH  (cytosol)
   Genes: IAU_RS13680

15. Methylenetetrahydrofolate Dehydrogenase (NADP), EC 1.5.1.5
   5,10-Methylenetetrahydrofolate + NADP+ <-> 5,10-Methenyltetrahydrofolate + NADPH  (cytosol)
   Genes: IAU_RS13310 and IAU_RS13310

16. aminomethyltransferase
   5-formyltetrahydrofolate(2-) + H+ <-> H2O + 5,10-Methenyltetrahydrofolate  (cytosol)
   Genes: WP_000088580.1 or IAU_RS25565

17. rxn03005
   N2-Formyl-N1-(5-phospho-D-ribosyl)glycinamide + 2 H+ + 5,6,7,8-Tetrahydrofolate <-> N1-(5-Phospho-D-ribosyl)glycinamide + H2O + 5,10-Methenyltetrahydrofolate  (cytosol)
   Genes: IAU_RS25565 or WP_000088580.1

18. dihydropteroate synthase, EC 2.5.1.15
   2-Amino-4-hydroxy-6-hydroxymethyl-7,8-dihydropteridine diphosphate + 4-Aminobenzoate -> Dihydropteroate + Diphosphate  (cytosol)
   Genes: 718220.3.5913_16.peg

19. alkaline phosphatase (Dihydroneopterin), EC 3.1.3.1
   7,8-dihydroneopterin 3-triphosphate(4-) + 3 H2O -> Dihydroneopterin + 2 H+ + 3 phosphate  (cytosol)
   Genes: WP_000434856.1 or IAU_RS01935 or WP_000418912.1 or WP_000454757.1 or WP_000714927.1 or WP_000437068.1 or WP_000497803.1 or WP_000418900.1 or IAU_RS14135

20. dihydroneopterin aldolase, EC 4.1.2.25
   Dihydroneopterin -> 2-Amino-4-hydroxy-6-hydroxymethyl-7,8-dihydropteridine + glycolaldehyde  (cytosol)
   Genes: 718220.3.5912_7.peg

21. 2-amino-4-hydroxy-6-hydroxymethyldihydropteridine diphosphokinase, EC 2.7.6.3
   2-Amino-4-hydroxy-6-hydroxymethyl-7,8-dihydropteridine + ATP -> 2-Amino-4-hydroxy-6-hydroxymethyl-7,8-dihydropteridine diphosphate + AMP + H+  (cytosol)
   Genes: 718220.3.5911.peg

22. Meso-diaminopimelate D-dehydrogenase, EC 1.4.1.16
   meso-2,6-Diaminoheptanedioate + H2O + NADP+ <-> H+ + L-2-Amino-6-oxopimelate + NADPH + Ammonium  (cytosol)
   Genes: 718220.3.2111.peg

23. Dihydroneopterin triphosphate pyrophosphatase, EC 3.6.1.-
   7,8-dihydroneopterin 3-triphosphate(4-) + H2O -> Dihydroneopterin monophosphate + H+ + Diphosphate  (cytosol)

24. Dihydroneopterin monophosphate dephosphorylase, EC 3.6.1.-
   Dihydroneopterin monophosphate + H2O -> Dihydroneopterin + phosphate  (cytosol)

25. 5-Formethyltetrahydrofolate Cyclo-Ligase, EC 6.3.3.2
   5-formyltetrahydrofolate(2-) + ATP -> ADP + 5,10-Methenyltetrahydrofolate + phosphate  (cytosol)
   Genes: WP_001206420.1 or IAU_RS13730

26. GTP 7, 8-8, 9-Dihydrolase, EC 3.5.4.16
   GTP + H2O -> Formamidopyrimidine nucleoside triphosphate  (cytosol)
   Genes: IAU_RS08550 or (WP_000531393.1 or IAU_RS01810)

27. Formamidopyrimidine Nucleoside Triphosphate 7, 8-8, 9-Dihydrolase, EC 3.5.4.16
   Formamidopyrimidine nucleoside triphosphate + H2O -> 2,5-Diaminopyrimidine nucleoside triphosphate + Formate + H+  (cytosol)
   Genes: IAU_RS08550 or (WP_000531393.1 or IAU_RS01810)

28. GTP 7, 8-8, 9-Dihydrolase, EC 3.5.4.16
   2,5-Diaminopyrimidine nucleoside triphosphate -> 2,5-Diamino-6-(5-triphosphoryl-3,4-trihydroxy-2-oxopentyl)- amino-4-oxopyrimidine  (cytosol)
   Genes: IAU_RS08550 or (WP_000531393.1 or IAU_RS01810)

29. 2-Amino-4-Hydroxy-6- (Erythro-1, 2, 3-Trihydroxypropyl) Dihydropteridine Triphosphate 7, 8-8, 9-Dihydrolase, EC 3.5.4.16
   7,8-dihydroneopterin 3-triphosphate(4-) + H2O -> 2,5-Diamino-6-(5-triphosphoryl-3,4-trihydroxy-2-oxopentyl)- amino-4-oxopyrimidine  (cytosol)
   Genes: IAU_RS08550 or (WP_000531393.1 or IAU_RS01810)